Aminobenzoate degradation in Homo sapiens
Subsystem of Path2Models BMID000000140905, a genome-scale metabolic model of Homo sapiens. It holds 3 reactions and 6 genes.
The model assigns no subsystems; reactions are grouped by the KEGG pathway of their KEGG reaction, so a group may be only a fragment of its pathway. Arrows are two-way because the pipeline did not curate directions.

1. (S)-3-Hydroxybutanoyl-CoA hydro-lyase (MNXR1863_i), EC 4.2.1.-, 4.2.1.116, 4.2.1.17, 4.2.1.55
   H2O + crotonoyl-CoA(4-) <-> (S)-3-hydroxybutanoyl-CoA(4-)  (intracellular)
   Genes: ECHS1 or EHHADH or HADHA

2. R05548 (MNXR59877_i), EC 3.1.8.1
   H2O + paraoxon <-> 2 H(+) + diethylphosphate + 4-nitrophenolate  (intracellular)
   Genes: MetaCyc_HS09313_MONOMER or MetaCyc_HS02820_MONOMER

3. R05421 (MNXR16090_i), EC 3.1.8.1
   H2O + parathion <-> 2 H(+) + diethylthiophosphate + 4-nitrophenolate  (intracellular)
   Genes: MetaCyc_HS09313_MONOMER or MetaCyc_HS02820_MONOMER or MetaCyc_HS00141_MONOMER

Genes: ECHS1, EHHADH, HADHA, MetaCyc_HS09313_MONOMER, MetaCyc_HS02820_MONOMER, MetaCyc_HS00141_MONOMER